Glycerophospholipid metabolism in Streptococcus sobrinus
Subsystem of 1310.8 (emmamglass/Bacterial_Pathogens_GENRE_Database), a genome-scale metabolic model of Streptococcus sobrinus. It holds 10 reactions and 8 genes.
The model file names no subsystems; reactions are grouped by the subsystem or pathway that their identifiers have in BiGG, VMH, KEGG or MetaCyc, so a group may be only a fragment of its pathway.
The model names genes by KEGG entries, such as ssob:DK181_09795. These are probably homologs, not this organism's own genes.

1. CTP:phosphatidate cytidyltransferase (rxn06043_c), EC 2.7.7.41
   1,2-diacyl-sn-glycerol 3-phosphate + CTP ⇌ PPi + CDP-diacylglycerol  (cytosol)
   Genes: ssob:DK181_09795

2. CDPdiacylglycerol:sn-glycerol-3-phosphate 3-phosphatidyltransferase (rxn06045_c), EC 2.7.8.5
   Glycerol-3-phosphate + CDP-diacylglycerol ⇌ CMP + Phosphatidylglycerophosphate + H+  (cytosol)
   Genes: ssob:DK181_10400

3. Phosphatidylglycerophosphate phosphohydrolase (rxn06080_c), EC 3.1.3.27
   H2O + Phosphatidylglycerophosphate ⇌ Phosphate + Phosphatidylglycerol  (cytosol)
   Genes: spyh:L897_07820

4. cardiolipin synthase (rxn07267_c), EC 2.7.8.-
   2 Phosphatidylglycerol ⇌ Glycerol + Cardiolipin  (cytosol)
   Genes: ssob:DK181_06180 or xph:XppCFBP6546_13635

5. Phsophatidyl-L-serine carboxy-lyase (rxn06090_c), EC 4.1.1.65
   ps_BS + H+ ⇌ Phosphatidylethanolamine + CO2  (cytosol)
   Genes: lis:LIL_11488

6. Glycerophosphodiester phosphodiesterase (Glycerophosphoethanolamine) (rxn29959_c), EC 3.1.4.2, 3.1.4.46
   Glycerophosphoethanolamine + H2O → Aminoethanol + H+ + Glycerol-3-phosphate  (cytosol)
   Genes: ssob:DK181_07450

7. 1.1.1.8-RXN (rxn37873_c), EC 1.1.1.94
   NAD + Glycerol-3-phosphate ⇌ Glycerone-phosphate + NADH + H+  (cytosol)
   Genes: ssob:DK181_09680

8. Glycerol-3-Phosphate Dehydrogenase (Nad(P)+)-(Nadp) (rxn31786_c), EC 1.1.1.94
   NADP + Glycerol-3-phosphate ⇌ NADPH + H+ + Glycerone-phosphate  (cytosol)
   Genes: ssob:DK181_09680

9. Sn-Glycero-3-Phosphocholine Glycerophosphohydrolase (rxn33398_c), EC 3.1.4.2, 3.1.4.46
   Glycerophosphocholine + H2O → Choline + H+ + Glycerol-3-phosphate  (cytosol)
   Genes: ssob:DK181_07450

10. 2,3-bis-(O-phytanyl)-sn-glycerol 1-phosphate:acceptor oxidoreductase (rxn40163_c), EC 1.3.99.34
   (2S)-2,3-bis{[(3R,7R,11R)-3,7,11,15-tetramethylhexadecyl]oxy}propyl phosphate + A ⇌ 2,3-Bis-O-(geranylgeranyl)glycerol 1-phosphate + AH2  (cytosol)